# Cardiolipin Biosynthesis CL(12:0/14:1(11Z)/18:0/24:1(11Z)) (PW006484)

Organism: Saccharomyces cerevisiae S288C
Source: YMDB

## Reactions of these enzymes among the pathway's metabolites
1. PA(12:0/14:1(11Z)) + Hydrogen Ion + Cytidine triphosphate => Pyrophosphate + CDP-DG(12:0/14:1(11Z)); enzyme: Phosphatidate cytidylyltransferase (CDS1), Phosphatidate cytidylyltransferase, mitochondrial (TAM41)
2. CDP-DG(12:0/14:1(11Z)) + Glycerol 3-phosphate => PGP(16:0/16:0) + Hydrogen Ion + Cytidine monophosphate; enzyme: CDP-diacylglycerol--glycerol-3-phosphate 3-phosphatidyltransferase (PGS1)
3. PGP(16:0/16:0) + water => phosphate + PG(16:0/16:0); enzyme: Phosphatidylglycerophosphatase GEP4, mitochondrial (GEP4)
4. PG(16:0/16:0) + CDP-DG(18:0/24:1(11Z)) => Cytidine monophosphate + Hydrogen Ion + CL(12:0/14:1(11Z)/18:0/24:1(11Z)); enzyme: Cardiolipin synthase (CRD1)
5. CL(12:0/14:1(11Z)/18:0/24:1(11Z)) => 1-MLCL(0:0/16:0/16:0/16:0); enzyme: Cld1p (N1P9W4)
6. 2-MLCL(16:0/16:0/16:0/0:0) => CL(12:0/14:1(11Z)/18:0/24:1(11Z)); enzyme: Taz1p (N1NWI7)

## Proteins
Probable 1-acyl-sn-glycerol-3-phosphate acyltransferase (SLC1, YDL052C, P33333); Glycerol-3-phosphate O-acyltransferase 1 (GPT1, YBL011W, P32784); Glycerol-3-phosphate O-acyltransferase 2 (GPT2, YKR067W, P36148); Lysophospholipid acyltransferase (ALE1, YOR175C, Q08548); CDP-diacylglycerol--glycerol-3-phosphate 3-phosphatidyltransferase (PGS1, YCL004W, P25578); Phosphatidate cytidylyltransferase (CDS1, YBR029C, P38221); Cardiolipin synthase (CRD1, YDL142C, Q07560); Lipase 5 (TGL5, YOR081C, Q12043); Lipase 4 (TGL4, YKR089C, P36165); Phosphatidylglycerophosphatase GEP4, mitochondrial (GEP4, YHR100C, P38812); Taz1p (N1NWI7); Cld1p (N1P9W4); Mitochondrial distribution and morphology protein 35 (MDM35, YKL053C-A, O60200); Mitochondrial distribution and morphology protein 10 (MDM10, YAL010C, P18409); Maintenance of mitochondrial morphology protein 1 (MMM1, YLL006W, P41800); Mitochondrial distribution and morphology protein 34 (MDM34, YGL219C, P53083); Phosphatidate cytidylyltransferase, mitochondrial (TAM41, YGR046W, P53230); Protein UPS1, mitochondrial (UPS1, YLR193C, Q05776); Lysophosphatidic acid:oleoyl-CoA acyltransferase 1 (LOA1, YPR139C, Q06508); Mitochondrial distribution and morphology protein 12 (MDM12, YOL009C, Q92328)

## Metabolites
Coenzyme A; Glycerol 3-phosphate; Pyrophosphate; LPA(16:0/0:0); Cytidine triphosphate; Palmityl-CoA; Dihydroxyacetone phosphate; Cytidine monophosphate; NADPH; NADP; hexadec-2-enoyl-CoA; palmitoyl-CoA; hydron; water; phosphate; PA(16:0/16:1(9Z)); CL(12:0/14:1(11Z)/18:0/24:1(11Z)); 1-MLCL(0:0/16:0/16:0/16:0); 2-MLCL(16:0/16:0/16:0/0:0); CDP-DG(12:0/14:1(11Z)); CDP-DG(18:0/24:1(11Z)); PA(12:0/14:1(11Z)); PGP(16:0/16:0); PG(16:0/16:0); Glycerone phosphate